A KEGG organism pathway
Organism: Streptococcus parasuis (Prokaryotes > Bacteria > Bacilli > Streptococcus)
Projected from a reference pathway through KEGG orthologs, so not all of it need apply to this organism.

## Reaction sequence 1
1. Acetyl-[acyl-carrier protein] + Malonyl-[acyl-carrier protein] => Acetoacetyl-[acp]. Acetyl-[acyl-carrier protein] + Malonyl-[acyl-carrier protein] <=> Acetoacetyl-[acp] + CO2 + Acyl-carrier protein (R04355, EC 2.3.1.179). Catalysed by 3-oxoacyl-[acyl-carrier-protein] synthase II: fabF (KQ224_04290).
2. Acetoacetyl-[acp] => (3R)-3-Hydroxybutanoyl-[acyl-carrier protein]. (3R)-3-Hydroxybutanoyl-[acyl-carrier protein] + NADP+ <=> Acetoacetyl-[acp] + NADPH + H+ (R04533, EC 1.1.1.100). Catalysed by 3-oxoacyl-[acyl-carrier protein] reductase: fabG (KQ224_04295), KQ224_09550.
3. (3R)-3-Hydroxybutanoyl-[acyl-carrier protein] => But-2-enoyl-[acyl-carrier protein]. (3R)-3-Hydroxybutanoyl-[acyl-carrier protein] <=> But-2-enoyl-[acyl-carrier protein] + H2O (R04428, EC 4.2.1.59). Catalysed by 3-hydroxyacyl-[acyl-carrier-protein] dehydratase: fabZ (KQ224_04280).
4. But-2-enoyl-[acyl-carrier protein] => Butyryl-[acp]. Butyryl-[acp] + NAD+ <=> But-2-enoyl-[acyl-carrier protein] + NADH + H+ (R04429, EC 1.3.1.9). Catalysed by enoyl-[acyl-carrier protein] reductase II: fabK (KQ224_04305).
5. Butyryl-[acp] + Malonyl-[acyl-carrier protein] => 3-Oxohexanoyl-[acp]. Butyryl-[acp] + Malonyl-[acyl-carrier protein] <=> 3-Oxohexanoyl-[acp] + CO2 + Acyl-carrier protein (R04952, EC 2.3.1.179). Catalysed by 3-oxoacyl-[acyl-carrier-protein] synthase II: fabF.
6. 3-Oxohexanoyl-[acp] => (3R)-3-Hydroxyhexanoyl-[acyl-carrier protein]. (3R)-3-Hydroxyhexanoyl-[acyl-carrier protein] + NADP+ <=> 3-Oxohexanoyl-[acp] + NADPH + H+ (R04953, EC 1.1.1.100). Catalysed by 3-oxoacyl-[acyl-carrier protein] reductase: fabG, KQ224_09550.
7. (3R)-3-Hydroxyhexanoyl-[acyl-carrier protein] => trans-Hex-2-enoyl-[acp]. (3R)-3-Hydroxyhexanoyl-[acyl-carrier protein] <=> trans-Hex-2-enoyl-[acp] + H2O (R04954, EC 4.2.1.59). Catalysed by 3-hydroxyacyl-[acyl-carrier-protein] dehydratase: fabZ.
8. trans-Hex-2-enoyl-[acp] => Hexanoyl-[acp]. Hexanoyl-[acp] + NAD+ <=> trans-Hex-2-enoyl-[acp] + NADH + H+ (R04955, EC 1.3.1.9). Catalysed by enoyl-[acyl-carrier protein] reductase II: fabK.
9. Hexanoyl-[acp] + Malonyl-[acyl-carrier protein] => 3-Oxooctanoyl-[acp]. Hexanoyl-[acp] + Malonyl-[acyl-carrier protein] <=> 3-Oxooctanoyl-[acp] + CO2 + Acyl-carrier protein (R04957, EC 2.3.1.179). Catalysed by 3-oxoacyl-[acyl-carrier-protein] synthase II: fabF.
10. 3-Oxooctanoyl-[acp] => (3R)-3-Hydroxyoctanoyl-[acyl-carrier protein]. (3R)-3-Hydroxyoctanoyl-[acyl-carrier protein] + NADP+ <=> 3-Oxooctanoyl-[acp] + NADPH + H+ (R04536, EC 1.1.1.100). Catalysed by 3-oxoacyl-[acyl-carrier protein] reductase: fabG, KQ224_09550.
11. (3R)-3-Hydroxyoctanoyl-[acyl-carrier protein] => trans-Oct-2-enoyl-[acp]. (3R)-3-Hydroxyoctanoyl-[acyl-carrier protein] <=> trans-Oct-2-enoyl-[acp] + H2O (R04537, EC 4.2.1.59). Catalysed by 3-hydroxyacyl-[acyl-carrier-protein] dehydratase: fabZ.
12. trans-Oct-2-enoyl-[acp] => Octanoyl-[acp]. Octanoyl-[acp] + NAD+ <=> trans-Oct-2-enoyl-[acp] + NADH + H+ (R04958, EC 1.3.1.9). Catalysed by enoyl-[acyl-carrier protein] reductase II: fabK.
13. Octanoyl-[acp] + Malonyl-[acyl-carrier protein] => 3-Oxodecanoyl-[acp]. Octanoyl-[acp] + Malonyl-[acyl-carrier protein] <=> 3-Oxodecanoyl-[acp] + CO2 + Acyl-carrier protein (R04960, EC 2.3.1.179). Catalysed by 3-oxoacyl-[acyl-carrier-protein] synthase II: fabF.
14. 3-Oxodecanoyl-[acp] => (3R)-3-Hydroxydecanoyl-[acyl-carrier protein]. (3R)-3-Hydroxydecanoyl-[acyl-carrier protein] + NADP+ <=> 3-Oxodecanoyl-[acp] + NADPH (R04534, EC 1.1.1.100). Catalysed by 3-oxoacyl-[acyl-carrier protein] reductase: fabG, KQ224_09550.
15. (3R)-3-Hydroxydecanoyl-[acyl-carrier protein] => trans-Dec-2-enoyl-[acp]. (3R)-3-Hydroxydecanoyl-[acyl-carrier protein] <=> trans-Dec-2-enoyl-[acp] + H2O (R04535, EC 4.2.1.59). Catalysed by 3-hydroxyacyl-[acyl-carrier-protein] dehydratase: fabZ.
16. trans-Dec-2-enoyl-[acp] => Decanoyl-[acp]. Decanoyl-[acp] + NAD+ <=> trans-Dec-2-enoyl-[acp] + NADH + H+ (R04961, EC 1.3.1.9). Catalysed by enoyl-[acyl-carrier protein] reductase II: fabK.
17. Decanoyl-[acp] + Malonyl-[acyl-carrier protein] => 3-Oxododecanoyl-[acp]. Decanoyl-[acp] + Malonyl-[acyl-carrier protein] <=> 3-Oxododecanoyl-[acp] + CO2 + Acyl-carrier protein (R04963, EC 2.3.1.179). Catalysed by 3-oxoacyl-[acyl-carrier-protein] synthase II: fabF.
18. 3-Oxododecanoyl-[acp] => (3R)-3-Hydroxydodecanoyl-[acyl-carrier protein]. (3R)-3-Hydroxydodecanoyl-[acyl-carrier protein] + NADP+ <=> 3-Oxododecanoyl-[acp] + NADPH + H+ (R04964, EC 1.1.1.100). Catalysed by 3-oxoacyl-[acyl-carrier protein] reductase: fabG, KQ224_09550.
19. (3R)-3-Hydroxydodecanoyl-[acyl-carrier protein] => trans-Dodec-2-enoyl-[acp]. (3R)-3-Hydroxydodecanoyl-[acyl-carrier protein] <=> trans-Dodec-2-enoyl-[acp] + H2O (R04965, EC 4.2.1.59). Catalysed by 3-hydroxyacyl-[acyl-carrier-protein] dehydratase: fabZ.
20. trans-Dodec-2-enoyl-[acp] => Dodecanoyl-[acyl-carrier protein]. Dodecanoyl-[acyl-carrier protein] + NAD+ <=> trans-Dodec-2-enoyl-[acp] + NADH + H+ (R04724, EC 1.3.1.9). Catalysed by enoyl-[acyl-carrier protein] reductase II: fabK.
21. Dodecanoyl-[acyl-carrier protein] + Malonyl-[acyl-carrier protein] => 3-Oxotetradecanoyl-[acp]. Dodecanoyl-[acyl-carrier protein] + Malonyl-[acyl-carrier protein] <=> 3-Oxotetradecanoyl-[acp] + CO2 + Acyl-carrier protein (R04726, EC 2.3.1.179). Catalysed by 3-oxoacyl-[acyl-carrier-protein] synthase II: fabF.
22. 3-Oxotetradecanoyl-[acp] => (3R)-3-Hydroxytetradecanoyl-[acyl-carrier protein]. (3R)-3-Hydroxytetradecanoyl-[acyl-carrier protein] + NADP+ <=> 3-Oxotetradecanoyl-[acp] + NADPH + H+ (R04566, EC 1.1.1.100). Catalysed by 3-oxoacyl-[acyl-carrier protein] reductase: fabG, KQ224_09550.
23. (3R)-3-Hydroxytetradecanoyl-[acyl-carrier protein] => trans-Tetradec-2-enoyl-[acp]. (3R)-3-Hydroxytetradecanoyl-[acyl-carrier protein] <=> trans-Tetradec-2-enoyl-[acp] + H2O (R04568, EC 4.2.1.59). Catalysed by 3-hydroxyacyl-[acyl-carrier-protein] dehydratase: fabZ.
24. trans-Tetradec-2-enoyl-[acp] => Tetradecanoyl-[acp]. Tetradecanoyl-[acp] + NAD+ <=> trans-Tetradec-2-enoyl-[acp] + NADH + H+ (R04966, EC 1.3.1.9). Catalysed by enoyl-[acyl-carrier protein] reductase II: fabK.
25. Tetradecanoyl-[acp] + Malonyl-[acyl-carrier protein] => 3-Oxohexadecanoyl-[acp]. Tetradecanoyl-[acp] + Malonyl-[acyl-carrier protein] <=> 3-Oxohexadecanoyl-[acp] + CO2 + Acyl-carrier protein (R04968, EC 2.3.1.179). Catalysed by 3-oxoacyl-[acyl-carrier-protein] synthase II: fabF.
26. 3-Oxohexadecanoyl-[acp] => (3R)-3-Hydroxypalmitoyl-[acyl-carrier protein]. (3R)-3-Hydroxypalmitoyl-[acyl-carrier protein] + NADP+ <=> 3-Oxohexadecanoyl-[acp] + NADPH + H+ (R04543, EC 1.1.1.100). Catalysed by 3-oxoacyl-[acyl-carrier protein] reductase: fabG, KQ224_09550.
27. (3R)-3-Hydroxypalmitoyl-[acyl-carrier protein] => trans-Hexadec-2-enoyl-[acp]. (3R)-3-Hydroxypalmitoyl-[acyl-carrier protein] <=> trans-Hexadec-2-enoyl-[acp] + H2O (R04544, EC 4.2.1.59). Catalysed by 3-hydroxyacyl-[acyl-carrier-protein] dehydratase: fabZ.
28. trans-Hexadec-2-enoyl-[acp] => Hexadecanoyl-[acp]. Hexadecanoyl-[acp] + NAD+ <=> trans-Hexadec-2-enoyl-[acp] + NADH + H+ (R04969, EC 1.3.1.9). Catalysed by enoyl-[acyl-carrier protein] reductase II: fabK.

## Reaction sequence 2 (genes listed for only part of it)
1. Acetyl-CoA => Malonyl-CoA. ATP + Acetyl-CoA + HCO3- <=> ADP + Orthophosphate + Malonyl-CoA (R00742, EC 6.4.1.2). Catalysed by acetyl-CoA carboxylase, biotin carboxylase subunit: KQ224_04275; acetyl-CoA carboxylase carboxyl transferase subunit alpha: KQ224_04265; acetyl-CoA carboxylase carboxyl transferase subunit beta: accD (KQ224_04270); acetyl-CoA carboxylase biotin carboxyl carrier protein: accB (KQ224_04285).
2. Malonyl-CoA => Malonyl-[acyl-carrier protein]. Malonyl-CoA + Acyl-carrier protein <=> CoA + Malonyl-[acyl-carrier protein] (R01626, EC 2.3.1.39). Catalysed by [acyl-carrier-protein] S-malonyltransferase: fabD (KQ224_04300).
3. From the substrate of step 1: Acetyl-CoA => Acetyl-[acyl-carrier protein]. Reaction R01624. No gene is listed for this step.
4. Acetyl-[acyl-carrier protein] + Malonyl-[acyl-carrier protein] => Acetoacetyl-[acp]. Reaction R04355 (fabF), as in step 1 of reaction sequence 1.
- Alternative to steps 3-4: Acetyl-CoA + Malonyl-[acyl-carrier protein] => Acetoacetyl-[acp]. Acetyl-CoA + Malonyl-[acyl-carrier protein] <=> Acetoacetyl-[acp] + CoA + CO2 (R10707, EC 2.3.1.180). Catalysed by 3-oxoacyl-[acyl-carrier-protein] synthase III: KQ224_04315.

## Further reactions
- 3-Oxohexanoyl-CoA <=> Butanoyl-CoA + Acetyl-CoA. Acetyl-CoA + Butanoyl-CoA <=> CoA + 3-Oxohexanoyl-CoA (R01177, EC 2.3.1.9). Catalysed by acetyl-CoA C-acetyltransferase: KQ224_09305.
- Acetoacetyl-CoA <=> Acetyl-CoA. 2 Acetyl-CoA <=> CoA + Acetoacetyl-CoA (R00238, EC 2.3.1.9). Catalysed by acetyl-CoA C-acetyltransferase: KQ224_09305.
- Hexadecanoyl-[acp] => 3-Oxostearoyl-[acp]. Hexadecanoyl-[acp] + Malonyl-[acyl-carrier protein] <=> 3-Oxostearoyl-[acp] + Acyl-carrier protein + CO2 (R07762, EC 2.3.1.179). Catalysed by 3-oxoacyl-[acyl-carrier-protein] synthase II: fabF.
- 3-Oxostearoyl-[acp] => (3R)-3-Hydroxyoctadecanoyl-[acyl-carrier protein]. 3-Oxostearoyl-[acp] + NADPH + H+ <=> (3R)-3-Hydroxyoctadecanoyl-[acyl-carrier protein] + NADP+ (R07763, EC 1.1.1.100). Catalysed by 3-oxoacyl-[acyl-carrier protein] reductase: fabG, KQ224_09550.
- (3R)-3-Hydroxyoctadecanoyl-[acyl-carrier protein] => (2E)-Octadecenoyl-[acp]. (3R)-3-Hydroxyoctadecanoyl-[acyl-carrier protein] <=> (2E)-Octadecenoyl-[acp] + H2O (R07764, EC 2.3.1.-, 4.2.1.-). Catalysed by 3-hydroxyacyl-[acyl-carrier-protein] dehydratase: fabZ.
- (2E)-Octadecenoyl-[acp] => Octadecanoyl-[acyl-carrier protein]. (2E)-Octadecenoyl-[acp] + NADH + H+ <=> Octadecanoyl-[acyl-carrier protein] + NAD+ (R07765, EC 1.3.1.9). Catalysed by enoyl-[acyl-carrier protein] reductase II: fabK.

The pathway described above: Fatty acid metabolism - Streptococcus parasuis
KEGG pathway spab01212
Class: Pathway map

## Modules complete in this genome
- Fatty acid biosynthesis, initiation (M00082)
- Fatty acid biosynthesis, elongation (M00083)
